Cardiolipin Biosynthesis CL(16:0/22:5(7Z,10Z,13Z,16Z,19Z)/22:6(4Z,7Z,10Z,13Z,16Z,19Z)/20:3(11Z,14Z,17Z)) (SMP0208123)

Organism: Homo sapiens
Category: Metabolic

Summary:
Cardiolipin (CL) is an important component of the inner mitochondrial membrane where it constitutes about 20% of the total lipid composition. It is essential for the optimal function of numerous enzymes that are involved in mitochondrial energy metabolism (Wikipedia). Cardiolipin biosynthesis occurs mainly in the mitochondria, but there also exists an alternative synthesis route for CDP-diacylglycerol that takes place in the endoplasmic reticulum. This second route may supplement this pathway. All membrane-localized enzymes are coloured dark green in the image. First, dihydroxyacetone phosphate (or glycerone phosphate) from glycolysis is used by the cytosolic enzyme glycerol-3-phosphate dehydrogenase [NAD(+)] to synthesize sn-glycerol 3-phosphate. Second, the mitochondrial outer membrane enzyme glycerol-3-phosphate acyltransferase esterifies an acyl-group to the sn-1 position of sn-glycerol 3-phosphate to form 1-acyl-sn-glycerol 3-phosphate (lysophosphatidic acid or LPA). Third, the enzyme 1-acyl-sn-glycerol-3-phosphate acyltransferase converts LPA into phosphatidic acid (PA or 1,2-diacyl-sn-glycerol 3-phosphate) by esterifying an acyl-group to the sn-2 position of the glycerol backbone. PA is then transferred to the inner mitochondrial membrane to continue cardiolipin synthesis. Fourth, magnesium-dependent phosphatidate cytidylyltransferase catalyzes the conversion of PA into CDP-diacylglycerol. Fifth, CDP-diacylglycerol--glycerol-3-phosphate 3-phosphatidyltransferase synthesizes phosphatidylglycerophosphate (PGP). Sixth, phosphatidylglycerophosphatase and protein-tyrosine phosphatase dephosphorylates PGP to form phosphatidylglycerol (PG). Last, cardiolipin synthase catalyzes the synthesis of cardiolipin by transferring a phosphatidyl group from a second CDP-diacylglycerol to PG. It requires a divalent metal cation cofactor.

Reactions among these elements:
1. Dihydroxyacetone phosphate + NADH => Glycerol 3-phosphate + NAD; enzyme: Glycerol-3-phosphate dehydrogenase [NAD(+)], cytoplasmic (GPD1)
2. LysoPA(16:0/0:0) + Clupanodonoyl-CoA => PA(16:0/22:5(7Z,10Z,13Z,16Z,19Z)) + Coenzyme A; enzyme: 1-Acyl-sn-glycerol-3-phosphate acyltransferase epsilon (AGPAT5)
3. Cytidine triphosphate + PA(16:0/22:5(7Z,10Z,13Z,16Z,19Z)) => Pyrophosphate + CDP-DG(16:0/22:5(7Z,10Z,13Z,16Z,19Z)); enzyme: Phosphatidate cytidylyltransferase 2 (CDS2)
4. CDP-DG(16:0/22:5(7Z,10Z,13Z,16Z,19Z)) + Glycerol 3-phosphate => PGP(16:0/22:5(7Z,10Z,13Z,16Z,19Z)) + Cytidine monophosphate; enzyme: CDP-diacylglycerol--glycerol-3-phosphate 3-phosphatidyltransferase, mitochondrial (PGS1)

Proteins:
Glycerol-3-phosphate dehydrogenase [NAD(+)], cytoplasmic (GPD1, P21695); 1-Acyl-sn-glycerol-3-phosphate acyltransferase epsilon (AGPAT5, Q9NUQ2); Phosphatidate cytidylyltransferase 2 (CDS2, O95674); CDP-diacylglycerol--glycerol-3-phosphate 3-phosphatidyltransferase, mitochondrial (PGS1, Q32NB8); Phosphatidylglycerophosphatase and protein-tyrosine phosphatase 1 (PTPMT1, Q8WUK0); Cardiolipin synthase (CRLS1, Q9UJA2); Glycerol-3-phosphate acyltransferase

Genes in the diagram:
GPAM

Metabolites:
CDP-DG(16:0/22:5(7Z,10Z,13Z,16Z,19Z)); Clupanodonoyl-CoA; Coenzyme A; Cytidine monophosphate; Cytidine triphosphate; Dihydroxyacetone phosphate; Glycerol 3-phosphate; Hydrogen Ion; LysoPA(16:0/0:0); NAD; NADH; PA(16:0/22:5(7Z,10Z,13Z,16Z,19Z)); PG(16:0/16:0); PGP(16:0/22:5(7Z,10Z,13Z,16Z,19Z)); Phosphate; Pyrophosphate; Water

References:
PMID 16678169, PMID 21173190, PMID 22409430, PMID 16460752, PMID 24549054, PMID 7772607, PMID 14702039, PMID 17974005